Cardiolipin Biosynthesis CL(10:0/11:0/13:0/i-21:0) (SMP0175962, PW177654)

Organism: Homo sapiens
Category: Metabolic

Summary:
Cardiolipin (CL) is an important component of the inner mitochondrial membrane where it constitutes about 20% of the total lipid composition. It is essential for the optimal function of numerous enzymes that are involved in mitochondrial energy metabolism (Wikipedia). Cardiolipin biosynthesis occurs mainly in the mitochondria, but there also exists an alternative synthesis route for CDP-diacylglycerol that takes place in the endoplasmic reticulum. This second route may supplement this pathway. All membrane-localized enzymes are coloured dark green in the image. First, dihydroxyacetone phosphate (or glycerone phosphate) from glycolysis is used by the cytosolic enzyme glycerol-3-phosphate dehydrogenase [NAD(+)] to synthesize sn-glycerol 3-phosphate. Second, the mitochondrial outer membrane enzyme glycerol-3-phosphate acyltransferase esterifies an acyl-group to the sn-1 position of sn-glycerol 3-phosphate to form 1-acyl-sn-glycerol 3-phosphate (lysophosphatidic acid or LPA). Third, the enzyme 1-acyl-sn-glycerol-3-phosphate acyltransferase converts LPA into phosphatidic acid (PA or 1,2-diacyl-sn-glycerol 3-phosphate) by esterifying an acyl-group to the sn-2 position of the glycerol backbone. PA is then transferred to the inner mitochondrial membrane to continue cardiolipin synthesis. Fourth, magnesium-dependent phosphatidate cytidylyltransferase catalyzes the conversion of PA into CDP-diacylglycerol. Fifth, CDP-diacylglycerol--glycerol-3-phosphate 3-phosphatidyltransferase synthesizes phosphatidylglycerophosphate (PGP). Sixth, phosphatidylglycerophosphatase and protein-tyrosine phosphatase dephosphorylates PGP to form phosphatidylglycerol (PG). Last, cardiolipin synthase catalyzes the synthesis of cardiolipin by transferring a phosphatidyl group from a second CDP-diacylglycerol to PG. It requires a divalent metal cation cofactor.

Reactions among these elements:
1. Dihydroxyacetone phosphate + NADH => Glycerol 3-phosphate + NAD; enzyme: Glycerol-3-phosphate dehydrogenase [NAD(+)], cytoplasmic (GPD1)
2. Decanoyl-CoA + Glycerol 3-phosphate => Coenzyme A + LysoPA(10:0/0:0); enzyme: Glycerol-3-phosphate acyltransferase (GPAM), glycerol-3-phosphate acyltransferase

Proteins:
Glycerol-3-phosphate dehydrogenase [NAD(+)], cytoplasmic (GPD1, P21695); 1-Acyl-sn-glycerol-3-phosphate acyltransferase epsilon (AGPAT5, Q9NUQ2); Phosphatidate cytidylyltransferase 2 (CDS2, O95674); CDP-diacylglycerol--glycerol-3-phosphate 3-phosphatidyltransferase, mitochondrial (PGS1, Q32NB8); Phosphatidylglycerophosphatase and protein-tyrosine phosphatase 1 (PTPMT1, Q8WUK0); Cardiolipin synthase (CRLS1, Q9UJA2); Glycerol-3-phosphate acyltransferase

Genes in the diagram:
GPAM

Metabolites:
Coenzyme A; Cytidine monophosphate; Cytidine triphosphate; Decanoyl-CoA; Dihydroxyacetone phosphate; Glycerol 3-phosphate; Hydrogen Ion; LysoPA(10:0/0:0); NAD; NADH; PG(16:0/16:0); Phosphate; Pyrophosphate; Undecanoyl-CoA; Water

References:
PMID 16678169, PMID 21173190, PMID 22409430, PMID 18238778, PMID 16460752, PMID 24549054, PMID 7772607, PMID 14702039, PMID 17974005